# Peptidoglycan biosynthesis - Staphylococcus aureus subsp. aureus MW2 (CA-MRSA)
KEGG pathway sam00550
Organism: Staphylococcus aureus subsp. aureus MW2 (CA-MRSA) (Prokaryotes > Bacteria > Bacilli > Staphylococcus)
Derived from the reference map by orthology, which does not show that the pathway is active here.
Class: Metabolism > Glycan biosynthesis and metabolism

Peptidoglycan is a macromolecule made of long aminosugar strands cross-linked by short peptides. It forms the cell wall in bacteria surrounding the cytoplasmic membrane. The glycan strands are typically comprised of repeating N-acetylglucosamine (GlcNAc) and N-acetylmuramic acid (MurNAc) disaccharides. Each MurNAc is linked to a peptide of three to five amino acid residues. Disaccharide subunits are first assembled on the cytoplasmic side of the bacterial membrane on a polyisoprenoid anchor (lipid I and II). Polymerization of disaccharide subunits by transglycosylases and cross-linking of glycan strands by transpeptidases occur on the other side of the membrane. Bacterial cell wall biosynthesis inhibitors form a major class of antibiotics.

[Reactions]
  UDP-N-acetyl-alpha-D-glucosamine => UDP-N-acetyl-3-(1-carboxyvinyl)-D-glucosamine. Phosphoenolpyruvate + UDP-N-acetyl-alpha-D-glucosamine <=> UDP-N-acetyl-3-(1-carboxyvinyl)-D-glucosamine + Orthophosphate (R00660, EC 2.5.1.7). Catalysed by UDP-N-acetylglucosamine 1-carboxyvinyltransferase: murA (MW2024), murZ (MW2048).
  UDP-N-acetyl-3-(1-carboxyvinyl)-D-glucosamine => UDP-N-acetylmuramate. UDP-N-acetylmuramate + NAD+ <=> UDP-N-acetyl-3-(1-carboxyvinyl)-D-glucosamine + NADH + H+ (R03191, EC 1.3.1.98). Catalysed by UDP-N-acetylmuramate dehydrogenase: ORFID:MW0700 (MW0700).
  UDP-N-acetylmuramate => UDP-N-acetylmuramoyl-L-alanine. ATP + UDP-N-acetylmuramate + L-Alanine <=> ADP + Orthophosphate + UDP-N-acetylmuramoyl-L-alanine (R03193, EC 6.3.2.8). Catalysed by UDP-N-acetylmuramate--alanine ligase: murC (MW1683).
  UDP-N-acetylmuramoyl-L-alanine => UDP-N-acetylmuramoyl-L-alanyl-D-glutamate. ATP + UDP-N-acetylmuramoyl-L-alanine + D-Glutamate <=> ADP + Orthophosphate + UDP-N-acetylmuramoyl-L-alanyl-D-glutamate (R02783, EC 6.3.2.9). Catalysed by UDP-N-acetylmuramoylalanine--D-glutamate ligase: murD (MW1066).
  UDP-N-acetylmuramoyl-L-alanyl-D-glutamate => UDP-N-acetylmuramoyl-L-alanyl-gamma-D-glutamyl-L-lysine. ATP + UDP-N-acetylmuramoyl-L-alanyl-D-glutamate + L-Lysine <=> ADP + Orthophosphate + UDP-N-acetylmuramoyl-L-alanyl-gamma-D-glutamyl-L-lysine (R02786, EC 6.3.2.7). Catalysed by UDP-N-acetylmuramoyl-L-alanyl-D-glutamate-L-lysine ligase: murE (MW0899).
  UDP-N-acetylmuramoyl-L-alanyl-gamma-D-glutamyl-L-lysine + D-Alanyl-D-alanine => UDPMurNAc(oyl-L-Ala-D-gamma-Glu-L-Lys-D-Ala-D-Ala). ATP + UDP-N-acetylmuramoyl-L-alanyl-gamma-D-glutamyl-L-lysine + D-Alanyl-D-alanine <=> ADP + Orthophosphate + UDPMurNAc(oyl-L-Ala-D-gamma-Glu-L-Lys-D-Ala-D-Ala) (R04573, EC 6.3.2.10). Catalysed by UDP-N-acetylmuramoyl-tripeptide--D-alanyl-D-alanine ligase: murF (MW2005).
  UDPMurNAc(oyl-L-Ala-D-gamma-Glu-L-Lys-D-Ala-D-Ala) + di-trans,poly-cis-Undecaprenyl phosphate => MurAc(oyl-L-Ala-D-gamma-Glu-L-Lys-D-Ala-D-Ala)-diphospho-undecaprenol. UDPMurNAc(oyl-L-Ala-D-gamma-Glu-L-Lys-D-Ala-D-Ala) + di-trans,poly-cis-Undecaprenyl phosphate <=> UMP + MurAc(oyl-L-Ala-D-gamma-Glu-L-Lys-D-Ala-D-Ala)-diphospho-undecaprenol (R05629, EC 2.7.8.13). Catalysed by phospho-N-acetylmuramoyl-pentapeptide-transferase: mraY (MW1065).
  MurAc(oyl-L-Ala-D-gamma-Glu-L-Lys-D-Ala-D-Ala)-diphospho-undecaprenol => Undecaprenyl-diphospho-N-acetylmuramoyl-(N-acetylglucosamine)-L-alanyl-gamma-D-glutamyl-L-lysyl-D-alanyl-D-alanine. MurAc(oyl-L-Ala-D-gamma-Glu-L-Lys-D-Ala-D-Ala)-diphospho-undecaprenol + UDP-N-acetyl-alpha-D-glucosamine <=> Undecaprenyl-diphospho-N-acetylmuramoyl-(N-acetylglucosamine)-L-alanyl-gamma-D-glutamyl-L-lysyl-D-alanyl-D-alanine + UDP (R05662, EC 2.4.1.227). Catalysed by UDP-N-acetylglucosamine--N-acetylmuramyl-(pentapeptide) pyrophosphoryl-undecaprenol N-acetylglucosamine transferase: murG (MW1307).
  Undecaprenyl-diphospho-N-acetylmuramoyl-(N-acetylglucosamine)-L-alanyl-gamma-D-glutamyl-L-lysyl-D-alanyl-D-alanine => Undecaprenyl-diphospho-N-acetylmuramoyl-(N-acetylglucosamine)-L-alanyl-D-isoglutaminyl-L-lysyl-D-alanyl-D-alanine. ATP + Undecaprenyl-diphospho-N-acetylmuramoyl-(N-acetylglucosamine)-L-alanyl-gamma-D-glutamyl-L-lysyl-D-alanyl-D-alanine + Ammonia <=> ADP + Orthophosphate + Undecaprenyl-diphospho-N-acetylmuramoyl-(N-acetylglucosamine)-L-alanyl-D-isoglutaminyl-L-lysyl-D-alanyl-D-alanine (R05030, EC 6.3.5.13). Catalysed by lipid II isoglutaminyl synthase (glutamine-hydrolysing): ORFID:MW1832 (MW1832); lipid II isoglutaminyl synthase (glutamine-hydrolysing): ORFID:MW1833 (MW1833).
  Undecaprenyl-diphospho-N-acetylmuramoyl-(N-acetylglucosamine)-L-alanyl-D-isoglutaminyl-L-lysyl-D-alanyl-D-alanine => Undecaprenyl-diphospho-N-acetylmuramoyl-(N-acetylglucosamine)-L-alanyl-D-isoglutaminyl-L-lysyl-(glycyl)-D-alanyl-D-alanine. Glycyl-tRNA(Gly) + Undecaprenyl-diphospho-N-acetylmuramoyl-(N-acetylglucosamine)-L-alanyl-D-isoglutaminyl-L-lysyl-D-alanyl-D-alanine <=> tRNA(Gly) + Undecaprenyl-diphospho-N-acetylmuramoyl-(N-acetylglucosamine)-L-alanyl-D-isoglutaminyl-L-lysyl-(glycyl)-D-alanyl-D-alanine (R08776, EC 2.3.2.16). Catalysed by peptidoglycan pentaglycine glycine transferase (the first glycine): fmhB (MW2180).
  Undecaprenyl-diphospho-N-acetylmuramoyl-(N-acetylglucosamine)-L-alanyl-D-isoglutaminyl-L-lysyl-(glycyl)-D-alanyl-D-alanine => Undecaprenyl-diphospho-N-acetylmuramoyl-(N-acetylglucosamine)-L-alanyl-D-isoglutaminyl-L-lysyl-(glycyl)3-D-alanyl-D-alanine. 2 Glycyl-tRNA(Gly) + Undecaprenyl-diphospho-N-acetylmuramoyl-(N-acetylglucosamine)-L-alanyl-D-isoglutaminyl-L-lysyl-(glycyl)-D-alanyl-D-alanine <=> 2 tRNA(Gly) + Undecaprenyl-diphospho-N-acetylmuramoyl-(N-acetylglucosamine)-L-alanyl-D-isoglutaminyl-L-lysyl-(glycyl)3-D-alanyl-D-alanine (R08777, EC 2.3.2.17). Catalysed by peptidoglycan pentaglycine glycine transferase (the second and third glycine): femA (MW1261).
  Undecaprenyl-diphospho-N-acetylmuramoyl-(N-acetylglucosamine)-L-alanyl-D-isoglutaminyl-L-lysyl-(glycyl)3-D-alanyl-D-alanine => Undecaprenyl-diphospho-N-acetylmuramoyl-(N-acetylglucosamine)-L-alanyl-D-isoglutaminyl-L-lysyl-(glycyl)5-D-alanyl-D-alanine. 2 Glycyl-tRNA(Gly) + Undecaprenyl-diphospho-N-acetylmuramoyl-(N-acetylglucosamine)-L-alanyl-D-isoglutaminyl-L-lysyl-(glycyl)3-D-alanyl-D-alanine <=> 2 tRNA(Gly) + Undecaprenyl-diphospho-N-acetylmuramoyl-(N-acetylglucosamine)-L-alanyl-D-isoglutaminyl-L-lysyl-(glycyl)5-D-alanyl-D-alanine (R08778, EC 2.3.2.18). Catalysed by peptidoglycan pentaglycine glycine transferase (the fourth and fifth glycine): femB (MW1262).
  UDP-N-acetylmuramoyl-L-alanyl-gamma-D-glutamyl-meso-2,6-diaminopimelate + D-Alanyl-D-alanine => UDP-N-acetylmuramoyl-L-alanyl-D-glutamyl-6-carboxy-L-lysyl-D-alanyl-D-alanine. ATP + UDP-N-acetylmuramoyl-L-alanyl-gamma-D-glutamyl-meso-2,6-diaminopimelate + D-Alanyl-D-alanine <=> ADP + Orthophosphate + UDP-N-acetylmuramoyl-L-alanyl-D-glutamyl-6-carboxy-L-lysyl-D-alanyl-D-alanine (R04617, EC 6.3.2.10). Catalysed by UDP-N-acetylmuramoyl-tripeptide--D-alanyl-D-alanine ligase: murF.
  UDP-N-acetylmuramoyl-L-alanyl-D-glutamyl-6-carboxy-L-lysyl-D-alanyl-D-alanine + di-trans,poly-cis-Undecaprenyl phosphate => Undecaprenyl-diphospho-N-acetylmuramoyl-L-alanyl-D-glutamyl-meso-2,6-diaminopimeloyl-D-alanyl-D-alanine. UDP-N-acetylmuramoyl-L-alanyl-D-glutamyl-6-carboxy-L-lysyl-D-alanyl-D-alanine + di-trans,poly-cis-Undecaprenyl phosphate <=> UMP + Undecaprenyl-diphospho-N-acetylmuramoyl-L-alanyl-D-glutamyl-meso-2,6-diaminopimeloyl-D-alanyl-D-alanine (R05630, EC 2.7.8.13). Catalysed by phospho-N-acetylmuramoyl-pentapeptide-transferase: mraY.
  Undecaprenyl-diphospho-N-acetylmuramoyl-L-alanyl-D-glutamyl-meso-2,6-diaminopimeloyl-D-alanyl-D-alanine => Undecaprenyl-diphospho-N-acetylmuramoyl-(N-acetylglucosamine)-L-alanyl-D-glutamyl-meso-2,6-diaminopimeloyl-D-alanyl-D-alanine. Undecaprenyl-diphospho-N-acetylmuramoyl-L-alanyl-D-glutamyl-meso-2,6-diaminopimeloyl-D-alanyl-D-alanine + UDP-N-acetyl-alpha-D-glucosamine <=> Undecaprenyl-diphospho-N-acetylmuramoyl-(N-acetylglucosamine)-L-alanyl-D-glutamyl-meso-2,6-diaminopimeloyl-D-alanyl-D-alanine + UDP (R05032, EC 2.4.1.227). Catalysed by UDP-N-acetylglucosamine--N-acetylmuramyl-(pentapeptide) pyrophosphoryl-undecaprenol N-acetylglucosamine transferase: murG.
  UDP-N-acetyl-3-(1-carboxyvinyl)-D-glucosamine => UDP-N-acetylmuramate. UDP-N-acetylmuramate + NADP+ <=> UDP-N-acetyl-3-(1-carboxyvinyl)-D-glucosamine + NADPH + H+ (R03192, EC 1.3.1.98). Catalysed by UDP-N-acetylmuramate dehydrogenase: ORFID:MW0700.
  D-Alanine <=> D-Alanyl-D-alanine. ATP + 2 D-Alanine <=> ADP + Orthophosphate + D-Alanyl-D-alanine (R01150, EC 6.3.2.4). Catalysed by D-alanine-D-alanine ligase: ddlA (MW2006).
  di-trans,poly-cis-Undecaprenol => di-trans,poly-cis-Undecaprenyl phosphate. ATP + di-trans,poly-cis-Undecaprenol <=> ADP + di-trans,poly-cis-Undecaprenyl phosphate (R05626, EC 2.7.1.66). Catalysed by undecaprenol kinase: ORFID:MW1521 (MW1521).
  trans,trans-Farnesyl diphosphate => di-trans,poly-cis-Undecaprenyl diphosphate. trans,trans-Farnesyl diphosphate + 8 Isopentenyl diphosphate <=> di-trans,poly-cis-Undecaprenyl diphosphate + 8 Diphosphate (R06447, EC 2.5.1.31). Catalysed by undecaprenyl diphosphate synthase: uppS (MW1143).
  di-trans,poly-cis-Undecaprenyl diphosphate => di-trans,poly-cis-Undecaprenyl phosphate. di-trans,poly-cis-Undecaprenyl diphosphate + H2O <=> di-trans,poly-cis-Undecaprenyl phosphate + Orthophosphate (R05627, EC 3.6.1.27). Catalysed by undecaprenyl-diphosphatase: bacA (MW0645).

[Other genes on the map]
  pbp2 (MW1340): PBP2 [K05366; EC 2.4.99.28, 3.4.16.4]
  MW0996: conserved hypothetical protein [K03588; EC 2.4.99.28]
  ORFID:MW2007 (MW2007): hypothetical protein, similar to rod shape determining protein RodA [K05837; EC 2.4.99.28]
  pbp4 (MW0604): penicillin binding protein 4 [K07258; EC 3.4.16.4]
  sgtA (MW1672): probable transglycosylase [K12551; EC 2.4.99.28]
  sgtB (MW1814): ORFID:MW1814; hypothetical protein, similar to penicillin-binding protein 1A/1B [K04478; EC 2.4.99.28]
  pbpA (MW1064): penicillin-binding protein 1 [K12552; EC 3.4.-.-]
  pbp3 (MW1504): penicillin-binding protein 3 [K12553; EC 3.4.-.-]
  mecA (MW0031): penicillin binding protein 2 prime [K02545; EC 3.4.16.4]

[Compounds on the reference map, across all species]
UDP-N-acetyl-alpha-D-glucosamine; D-Alanine; trans,trans-Farnesyl diphosphate; UDP-N-acetylmuramoyl-L-alanyl-D-glutamate; D-Alanyl-D-alanine; UDP-N-acetylmuramate; UDP-N-acetylmuramoyl-L-alanine; di-trans,poly-cis-Undecaprenyl diphosphate; UDP-N-acetyl-3-(1-carboxyvinyl)-D-glucosamine; UDPMurNAc(oyl-L-Ala-D-gamma-Glu-L-Lys-D-Ala-D-Ala); MurAc(oyl-L-Ala-D-gamma-Glu-L-Lys-D-Ala-D-Ala)-diphospho-undecaprenol; UDP-N-acetylmuramoyl-L-alanyl-gamma-D-glutamyl-meso-2,6-diaminopimelate; UDP-N-acetylmuramoyl-L-alanyl-D-glutamyl-6-carboxy-L-lysyl-D-alanyl-D-alanine; UDP-N-acetylmuramoyl-L-alanyl-gamma-D-glutamyl-L-lysine; Undecaprenyl-diphospho-N-acetylmuramoyl-(N-acetylglucosamine)-L-alanyl-gamma-D-glutamyl-L-lysyl-D-alanyl-D-alanine; Undecaprenyl-diphospho-N-acetylmuramoyl-(N-acetylglucosamine)-L-alanyl-D-isoglutaminyl-L-lysyl-D-alanyl-D-alanine; Undecaprenyl-diphospho-N-acetylmuramoyl-(N-acetylglucosamine)-L-alanyl-D-isoglutaminyl-L-lysyl-(glycyl)5-D-alanyl-D-alanine; Crosslinked peptidoglycan; Undecaprenyl-diphospho-N-acetylmuramoyl-L-alanyl-D-glutamyl-meso-2,6-diaminopimeloyl-D-alanyl-D-alanine; Undecaprenyl-diphospho-N-acetylmuramoyl-(N-acetylglucosamine)-L-alanyl-D-glutamyl-meso-2,6-diaminopimeloyl-D-alanyl-D-alanine; Undecaprenyl-diphospho-N-acetylmuramoyl-(N-acetylglucosamine)-L-alanyl-D-isoglutaminyl-L-lysyl-(glycyl)-D-alanyl-D-alanine; Undecaprenyl-diphospho-N-acetylmuramoyl-(N-acetylglucosamine)-L-alanyl-D-isoglutaminyl-L-lysyl-(glycyl)3-D-alanyl-D-alanine; Undecaprenyl-diphospho-N-acetylmuramoyl-(N-acetylglucosamine)-L-alanyl-gamma-D-glutamyl-L-lysyl-(L-alanyl-L-alanyl)-D-alanyl-D-alanine; Undecaprenyl-diphospho-N-acetylmuramoyl-(N-acetylglucosamine)-L-alanyl-gamma-D-glutamyl-L-lysyl-(L-alanyl)-D-alanyl-D-alanine; di-trans,poly-cis-Undecaprenyl phosphate; di-trans,poly-cis-Undecaprenol; UDP-N-acetyl-alpha-D-muramoyl-L-alanyl-L-glutamate

[Related pathways]
  D-Amino acid metabolism; Amino sugar and nucleotide sugar metabolism; Terpenoid backbone biosynthesis
